Glycolysis / Gluconeogenesis in Salinispora tropica CNB-440
Subsystem of KBase model GCF_000016425.1, a genome-scale metabolic model of Salinispora tropica CNB-440. It holds 15 reactions and 26 genes.
The model file names no subsystems; reactions are grouped by the subsystem or pathway that their identifiers have in BiGG, VMH, KEGG or MetaCyc, so a group may be only a fragment of its pathway.

reaction | equation | compartment | EC | gene rule | PMID
ATP:pyruvate 2-O-phosphotransferase | ATP + Pyruvate ⇌ ADP + Phosphoenolpyruvate + H+ | cytosol | 2.7.1.40 | pyk [STROP_RS15830] | -
2-phospho-D-glycerate hydro-lyase (phosphoenolpyruvate-forming) | 2-Phospho-D-glycerate ⇌ H2O + Phosphoenolpyruvate | cytosol | 4.2.1.11 | eno [STROP_RS04510] | -
D-Glyceraldehyde-3-phosphate:NAD+ oxidoreductase(phosphorylating) | NAD + Phosphate + Glyceraldehyde3-phosphate ⇌ NADH + H+ + 1,3-Bisphospho-D-glycerate | cytosol | 1.2.1.12, 1.2.1.59 | gap [STROP_RS15510] | -
ATP:3-phospho-D-glycerate 1-phosphotransferase | ATP + 3-Phosphoglycerate ⇌ ADP + 1,3-Bisphospho-D-glycerate | cytosol | 2.7.2.3 | STROP_RS15505 | -
GTP:oxaloacetate carboxy-lyase (adding GTP;phosphoenolpyruvate-forming) | Oxaloacetate + GTP → CO2 + GDP + Phosphoenolpyruvate | cytosol | 4.1.1.32 | STROP_RS04365 | -
D-glyceraldehyde-3-phosphate aldose-ketose-isomerase | Glyceraldehyde3-phosphate ⇌ Glycerone-phosphate | cytosol | 5.3.1.1 | STROP_RS15500 | -
2-Phospho-D-glycerate 2,3-phosphomutase | 2-Phospho-D-glycerate ⇌ 3-Phosphoglycerate | cytosol | 5.4.2.1, 5.4.2.11, 5.4.2.12 | STROP_RS01690 | -
Ethanol:NAD+ oxidoreductase | NAD + Ethanol ⇌ NADH + H+ + Acetaldehyde | cytosol | 1.1.1.1, 1.1.1.71 | STROP_RS18565 and STROP_RS13685 | -
Acetaldehyde:NAD+ oxidoreductase | H2O + NAD + Acetaldehyde → NADH + Acetate + 2 H+ | cytosol | 1.2.1.3, 1.2.1.5 | exaC [STROP_RS04850] and STROP_RS00395 and STROP_RS04860 and STROP_RS14255 and STROP_RS13100 and STROP_RS04185 and STROP_RS08860 and STROP_RS04190 | -
Acetate:CoA ligase (AMP-forming) | ATP + CoA + Acetate ⇌ PPi + AMP + Acetyl-CoA + H+ | cytosol | 6.2.1.1 | acs [STROP_RS20375] | -
alpha-D-Glucose 1-phosphate 1,6-phosphomutase | Glucose-1-phosphate ⇌ D-glucose-6-phosphate | cytosol | 5.4.2.2, 5.4.2.5 | pgm [STROP_RS08580] | -
alpha-D-Glucose 6-phosphate ketol-isomerase | D-glucose-6-phosphate ⇌ beta-D-Glucose 6-phosphate | cytosol | 5.1.3.15, 5.3.1.9 | STROP_RS15475 | -
beta-D-Glucose 6-phosphate ketol-isomerase | beta-D-Glucose 6-phosphate ⇌ D-fructose-6-phosphate | cytosol | 5.3.1.9 | STROP_RS15475 | -
2-(alpha-Hydroxyethyl)thiamine diphosphate:lipoamide | Lipoamide + 2-Hydroxyethyl-ThPP ⇌ TPP + S-Acetyldihydrolipoamide | cytosol | 1.2.4.1 | (STROP_RS06155 and aceE [STROP_RS16915]) or (pdhA [STROP_RS00540] and STROP_RS00535) | -
pyruvate:thiamin diphosphate acetaldehydetransferase (decarboxylating) | Pyruvate + TPP + H+ → CO2 + 2-Hydroxyethyl-ThPP | cytosol | 1.2.4.1, 2.2.1.6, 4.1.1.1 | (STROP_RS06210 and ilvN [STROP_RS06215]) or (STROP_RS06155 and aceE [STROP_RS16915]) or (pdhA [STROP_RS00540] and STROP_RS00535) | -